SRR22360818_bin.16 (ParkinsonLab/Chicken_microbiome): (R)- and (S)-3-hydroxybutanoate biosynthesis (engineered)
Organism: an organism or community that the file does not name
9 reactions and 1 gene.

1. (3R)-3-Hydroxyacyl-CoA:NADP+ oxidoreductase, EC 1.1.1.36
   NADP + (R)-3-Hydroxyacyl-CoA ⇌ H+ + NADPH + 3-Oxoacyl-CoA  (cytosol)
   Genes: k141_65640_2264_1548

2. 3_Hydroxybutyryl_CoA_reductase, EC 1.1.1.36
   NAD + M_3_Hydroxybutyryl_CoA ⇌ 2 H+ + NADH + Acetoacetyl-CoA  (cytosol)
   Genes: k141_65640_2264_1548

3. (R)-3-Hydroxybutanoyl-CoA:NADP+ oxidoreductase, EC 1.1.1.36
   H+ + NADPH + Acetoacetyl-CoA → NADP + (R)-3-Hydroxybutanoyl-CoA  (cytosol)
   Genes: k141_65640_2264_1548

4. (S)-3-Hydroxybutanoyl-CoA:NADP+ oxidoreductase, EC 1.1.1.36
   2 H+ + NADPH + Acetoacetyl-CoA → NADP + 3-Hydroxybutanoyl-CoA  (cytosol)
   Genes: k141_65640_2264_1548

5. (3R)-3-Hydroxyacyl-CoA:NADP+ oxidoreductase, EC 1.1.1.36
   H+ + NADPH + 3-Oxodecanoyl-CoA ⇌ NADP + (R)-Hydroxydecanoyl-CoA  (cytosol)
   Genes: k141_65640_2264_1548

6. (R)-Hydroxyacyl-CoA:NADP oxidoreductase, EC 1.1.1.36
   H+ + NADPH + 3-Oxododecanoyl-CoA ⇌ NADP + (R)-3-Hydroxydodecanoyl-CoA  (cytosol)
   Genes: k141_65640_2264_1548

7. (3R)-3-Hydroxyacyl-CoA:NADP+ oxidoreductase, EC 1.1.1.36
   H+ + NADPH + 3-Oxotetradecanoyl-CoA ⇌ NADP + (R)-3-hydroxytetradecanoyl-coa  (cytosol)
   Genes: k141_65640_2264_1548

8. (3R)-3-Hydroxyacyl-CoA:NADP+ oxidoreductase, EC 1.1.1.36
   H+ + NADPH + 3-Oxohexanoyl-CoA ⇌ NADP + (R)-Hydroxyhexanoyl-CoA  (cytosol)
   Genes: k141_65640_2264_1548

9. (3R)-3-Hydroxyacyl-CoA:NADP+ oxidoreductase, EC 1.1.1.36
   H+ + NADPH + 3-Oxooctanoyl-CoA ⇌ NADP + (R)-Hydroxyoctanoyl-CoA  (cytosol)
   Genes: k141_65640_2264_1548